# Nucleotide excision repair - Pantoea sp. SO10
KEGG pathway pans03420
Organism: Pantoea sp. SO10 (Prokaryotes > Bacteria > Enterobacteria > Pantoea)
Genes are placed on KEGG's reference pathway by orthology. The organism may not use every step.
Class: Genetic Information Processing > Replication and repair

[Genes]
* FCN45_07725: transcription-repair coupling factor [K03723; EC 5.6.2.4]
* uvrA (FCN45_01635): excinuclease ABC subunit UvrA [K03701]
* uvrB (FCN45_06085): excinuclease ABC subunit B [K03702]
* uvrC (FCN45_07245): excinuclease ABC subunit UvrC [K03703]
* uvrD (FCN45_00855): DNA helicase II [K03657; EC 5.6.2.4]
* polA (FCN45_19325): DNA polymerase I [K02335; EC 2.7.7.7]
* ligA (FCN45_13745): NAD-dependent DNA ligase LigA [K01972; EC 6.5.1.2]
* ligB (FCN45_19220): NAD-dependent DNA ligase LigB [K01972; EC 6.5.1.2]
